Organism: Bos taurus
Category: Metabolite Pathway / Metabolic
Propagated by homology from SMP0025390

Summary
A triglyceride (TG, triacylglycerol, TAG, or triacylglyceride) is an ester derived from glycerol and three fatty acids. Triglycerides are the main constituents of body fat in humans and other animals, as well as vegetable fat. They are also present in the blood to enable the bidirectional transference of adipose fat and blood glucose from the liver, and are a major component of human skin oils. (Wikipedia) De novo biosynthesis of triglycerides is also known as the phosphatidic acid pathway, and it is mainly associated with the liver and adipose tissue. All membrane-localized enzymes are coloured dark green in the image. First, dihydroxyacetone phosphate (or glycerone phosphate) from glycolysis is used by the cytosolic enzyme glycerol-3-phosphate dehydrogenase [NAD(+)] to synthesize sn-glycerol 3-phosphate. Second, the mitochondrial outer membrane enzyme glycerol-3-phosphate acyltransferase esterifies an acyl-group to the sn-1 position of sn-glycerol 3-phosphate to form 1-acyl-sn-glycerol 3-phosphate (lysophosphatidic acid or LPA). The next three steps are localized to the endoplasmic reticulum membrane. The enzyme 1-acyl-sn-glycerol-3-phosphate acyltransferase converts LPA into phosphatidic acid (1,2-diacyl-sn-glycerol 3-phosphate) by esterifying an acyl-group to the sn-2 position of the glycerol backbone. Next, magnesium-dependent phosphatidate phosphatase catalyzes the conversion of phosphatidic acid into diacylglycerol. Last, the enzyme diacylglycerol O-acyltransferase synthesizes triacylglycerol from diacylglycerol and a fatty acyl-CoA.

Proteins
Glycerol-3-phosphate dehydrogenase [NAD(+)], cytoplasmic (GPD1, Q5EA88)

Metabolites
Adrenoyl-CoA; Coenzyme A; DG(22:4(7Z,10Z,13Z,16Z)/18:3(9Z,12Z,15Z)/0:0); Dihydroxyacetone phosphate; Glycerol 3-phosphate; Hydrogen Ion; LysoPA(22:4(7Z,10Z,13Z,16Z)/0:0); NAD; NADH; PA(22:4(7Z,10Z,13Z,16Z)/18:3(9Z,12Z,15Z)); Phosphate; TG(22:4(7Z,10Z,13Z,16Z)/18:3(9Z,12Z,15Z)/18:3(9Z,12Z,15Z)); Water; α-Linolenoyl-CoA

Reactions among these elements
1. Dihydroxyacetone phosphate + NADH => Glycerol 3-phosphate + NAD; catalyst: Glycerol-3-phosphate dehydrogenase [NAD(+)], cytoplasmic (GPD1)
2. Adrenoyl-CoA + Glycerol 3-phosphate => Coenzyme A + LysoPA(22:4(7Z,10Z,13Z,16Z)/0:0); catalyst: Glycerol-3-phosphate acyltransferase (GNPAT)
3. LysoPA(22:4(7Z,10Z,13Z,16Z)/0:0) + α-Linolenoyl-CoA => Coenzyme A + PA(22:4(7Z,10Z,13Z,16Z)/18:3(9Z,12Z,15Z)); catalyst: 1-Acyl-sn-glycerol-3-phosphate acyltransferase
4. PA(22:4(7Z,10Z,13Z,16Z)/18:3(9Z,12Z,15Z)) + Water => DG(22:4(7Z,10Z,13Z,16Z)/18:3(9Z,12Z,15Z)/0:0) + Phosphate; catalyst: Phosphatidate phosphatase
5. DG(22:4(7Z,10Z,13Z,16Z)/18:3(9Z,12Z,15Z)/0:0) + α-Linolenoyl-CoA => TG(22:4(7Z,10Z,13Z,16Z)/18:3(9Z,12Z,15Z)/18:3(9Z,12Z,15Z)) + Coenzyme A; catalyst: Diacylglycerol O-acyltransferase

References
PMID 16305752, PMID 16276094, PMID 11860120, PMID 19393038, PMID 11827942, PMID 12077321

Pathway: De Novo Triacylglycerol Biosynthesis TG(22:4(7Z,10Z,13Z,16Z)/18:3(9Z,12Z,15Z)/18:3(9Z,12Z,15Z)) (SMP0157621, PW159290)